A KEGG organism pathway
Organism: Aquimarina sp. ERC-38 (Prokaryotes > Bacteria > Bacteroidota > Aquimarina)
Projected from a reference pathway through KEGG orthologs, so not all of it need apply to this organism.

Reactions:
* Propenoyl-CoA <=> 3-Hydroxypropionyl-CoA. 3-Hydroxypropionyl-CoA <=> Propenoyl-CoA + H2O (R03045, EC 4.2.1.17). Catalysed by enoyl-CoA hydratase: NBT05_00075.
* beta-Alanine => Pantothenate. ATP + (R)-Pantoate + beta-Alanine <=> AMP + Diphosphate + Pantothenate (R02473, EC 6.3.2.1). Catalysed by pantoate--beta-alanine ligase: panC (NBT05_06715).
* L-Aspartate => beta-Alanine. L-Aspartate <=> beta-Alanine + CO2 (R00489, EC 4.1.1.11). Catalysed by aspartate 1-decarboxylase: NBT05_06710.

This pathway is beta-Alanine metabolism - Aquimarina sp. ERC-38.
KEGG pathway aqe00410
Class: Metabolism > Metabolism of other amino acids
